One subsystem of Leptolyngbya_sp.O-77 (paromita98/RECONSTRUCTION-OF-GENOME-SCALE-METABOLIC-MODEL), a genome-scale metabolic model of an organism or community that the file does not name: 28 reactions and 4 genes.

1. Adenosine 5'-monophosphate phosphohydrolase, EC 3.1.3.5
   H2O + AMP -> Phosphate + Adenosine  (cytosol)
   Genes: NZ_AP017367_1_789220_788393

2. Adenosine ribohydrolase, EC 3.2.2.1
   H2O + Adenosine -> Adenine + D-Ribose  (cytosol)
   Genes: NZ_AP017367_1_1159264_1157768 or NZ_AP017367_1_2881711_2880740

3. Xanthosine ribohydrolase, EC 3.2.2.1
   H2O + Xanthosine <-> D-Ribose + XAN  (cytosol)
   Genes: NZ_AP017367_1_1159264_1157768 or NZ_AP017367_1_2881711_2880740

4. N-D-ribosylpurine ribohydrolase, EC 3.2.2.1
   H2O + Nebularine <-> D-Ribose + Purine  (cytosol)
   Genes: NZ_AP017367_1_1159264_1157768 or NZ_AP017367_1_2881711_2880740

5. N-D-ribosylpurine ribohydrolase, EC 3.2.2.1
   H2O + Nebularine <-> Purine + beta-D-Ribofuranose  (cytosol)
   Genes: NZ_AP017367_1_1159264_1157768 or NZ_AP017367_1_2881711_2880740

6. Adenosine ribohydrolase, EC 3.2.2.1
   H2O + Adenosine <-> Adenine + beta-D-Ribofuranose  (cytosol)
   Genes: NZ_AP017367_1_1159264_1157768 or NZ_AP017367_1_2881711_2880740

7. Guanosine ribohydrolase, EC 3.2.2.1
   H2O + Guanosine <-> Guanine + beta-D-Ribofuranose  (cytosol)
   Genes: NZ_AP017367_1_1159264_1157768 or NZ_AP017367_1_2881711_2880740

8. Guanine aminohydrolase, EC 3.5.4.3
   H2O + H+ + Guanine -> NH3 + XAN  (cytosol)
   Genes: NZ_AP017367_1_3851300_3852625

9. Xanthosine ribohydrolase, EC 3.2.2.1
   H2O + Xanthosine <-> XAN + beta-D-Ribofuranose  (cytosol)
   Genes: NZ_AP017367_1_1159264_1157768 or NZ_AP017367_1_2881711_2880740

10. Inosine ribohydrolase, EC 3.2.2.1
   H2O + Inosine <-> HYXN + beta-D-Ribofuranose  (cytosol)
   Genes: NZ_AP017367_1_1159264_1157768

11. Cytidine-5'-monophosphate phosphohydrolase, EC 3.1.3.5
   H2O + CMP -> Phosphate + Cytidine  (cytosol)
   Genes: NZ_AP017367_1_789220_788393

12. Uridine 5'-monophosphate phosphohydrolase, EC 3.1.3.5
   H2O + UMP -> Phosphate + Uridine  (cytosol)
   Genes: NZ_AP017367_1_789220_788393

13. Inosine 5'-monophosphate phosphohydrolase, EC 3.1.3.5
   H2O + IMP -> Phosphate + Inosine  (cytosol)
   Genes: NZ_AP017367_1_789220_788393

14. Inosine ribohydrolase, EC 3.2.2.1
   H2O + Inosine -> D-Ribose + HYXN  (cytosol)
   Genes: NZ_AP017367_1_1159264_1157768

15. Guanosine 5'-monophosphate phosphohydrolase, EC 3.1.3.5
   H2O + GMP -> Phosphate + Guanosine  (cytosol)
   Genes: NZ_AP017367_1_789220_788393

16. Guanosine ribohydrolase, EC 3.2.2.1
   H2O + Guanosine -> D-Ribose + Guanine  (cytosol)
   Genes: NZ_AP017367_1_1159264_1157768 or NZ_AP017367_1_2881711_2880740

17. Thymidylate 5'-phosphohydrolase, EC 3.1.3.5
   H2O + dTMP -> Phosphate + Thymidine  (cytosol)
   Genes: NZ_AP017367_1_789220_788393

18. 2'-Deoxycytidine 5'-monophosphate phosphohydrolase, EC 3.1.3.5
   H2O + dCMP -> Phosphate + Deoxycytidine  (cytosol)
   Genes: NZ_AP017367_1_789220_788393

19. 2'-Deoxyguanosine 5'-monophosphate phosphohydrolase, EC 3.1.3.5
   H2O + dGMP -> Phosphate + Deoxyguanosine  (cytosol)
   Genes: NZ_AP017367_1_789220_788393

20. 2'-Deoxyadenosine 5'-monophosphate phosphohydrolase, EC 3.1.3.5
   H2O + dAMP -> Phosphate + Deoxyadenosine  (cytosol)
   Genes: NZ_AP017367_1_789220_788393

21. 2'-Deoxyuridine 5'-monophosphate phosphohydrolase, EC 3.1.3.5
   H2O + dUMP -> Phosphate + Deoxyuridine  (cytosol)
   Genes: NZ_AP017367_1_789220_788393

22. Nicotinamide ribonucleotide phosphohydrolase, EC 3.1.3.5
   H2O + Nicotinamide ribonucleotide -> Phosphate + N-Ribosylnicotinamide  (cytosol)
   Genes: NZ_AP017367_1_789220_788393

23. N-Ribosylnicotinamide ribohydrolase, EC 3.2.2.1
   H2O + N-Ribosylnicotinamide -> H+ + D-Ribose + Nicotinamide  (cytosol)
   Genes: NZ_AP017367_1_1159264_1157768 or NZ_AP017367_1_2881711_2880740

24. N-ribosylnicotinamide ribohydrolase, EC 3.2.2.1
   H2O + N-Ribosylnicotinamide -> H+ + Nicotinamide + beta-D-Ribofuranose  (cytosol)
   Genes: NZ_AP017367_1_1159264_1157768 or NZ_AP017367_1_2881711_2880740

25. Xanthosine 5'-phosphate phosphohydrolase, EC 3.1.3.5
   H2O + XMP -> Phosphate + Xanthosine  (cytosol)
   Genes: NZ_AP017367_1_789220_788393

26. Nicotinate D-ribonucleotide phosphohydrolase, EC 3.1.3.5
   H2O + Nicotinate ribonucleotide -> Phosphate + Nicotinate D-ribonucleoside  (cytosol)
   Genes: NZ_AP017367_1_789220_788393

27. 5'-ribonucleotide phosphohydrolase, EC 3.1.3.5
   H2O + 5'-Ribonucleotide -> Phosphate + H+ + Ribonucleoside  (cytosol)
   Genes: NZ_AP017367_1_789220_788393

28. 5'-nucleotidase (dIMP), EC 3.1.3.5
   H2O + dIMP -> Phosphate + Deoxyinosine  (cytosol)
   Genes: NZ_AP017367_1_789220_788393

Genes: NZ_AP017367_1_789220_788393, NZ_AP017367_1_1159264_1157768, NZ_AP017367_1_2881711_2880740, NZ_AP017367_1_3851300_3852625

Subsystem: guanosine nucleotides degradation II